One subsystem of Path2Models BMID000000140560, a genome-scale metabolic model of Geobacillus thermoleovorans CCB_US3_UF5: 34 reactions and 61 genes.
The model assigns no subsystems; reactions are grouped by the KEGG pathway of their KEGG reaction, so a group may be only a fragment of its pathway. Arrows are two-way because the pipeline did not curate directions.

1. ATP:L-aspartate 4-phosphotransferase, EC 2.7.2.4
   ATP + L-aspartate(1-) <-> 4-phosphonato-L-aspartic acid(2-) + ADP  (intracellular)
   Genes: GTCCBUS3UF5_14690 or GTCCBUS3UF5_35780 or MetaCyc_GJY8_1523_MONOMER or MetaCyc_GJY8_3659_MONOMER

2. L-Aspartate-4-semialdehyde:NADP+ oxidoreductase (phosphorylating), EC 1.2.1.11
   H(+) + 4-phosphonato-L-aspartic acid(2-) + NADPH <-> L-aspartate 4-semialdehyde + NADP(+) + phosphate  (intracellular)
   Genes: GTCCBUS3UF5_14680 or MetaCyc_GJY8_1522_MONOMER

3. L-Homoserine:NAD+ oxidoreductase, EC 1.1.1.3
   H(+) + NADH(2-) + L-aspartate 4-semialdehyde <-> L-homoserine zwitterion + NAD(+)  (intracellular)
   Genes: GTCCBUS3UF5_33190

4. ATP:L-homoserine O-phosphotransferase, EC 2.7.1.39
   H(+) + O-phosphonato-L-homoserine(2-) + ADP <-> ATP + L-homoserine zwitterion  (intracellular)
   Genes: GTCCBUS3UF5_33170 or MetaCyc_GJY8_3397_MONOMER

5. L-homoserine:NADP+ oxidoreductase, EC 1.1.1.3
   H(+) + L-aspartate 4-semialdehyde + NADPH <-> L-homoserine zwitterion + NADP(+)  (intracellular)
   Genes: GTCCBUS3UF5_33190 or MetaCyc_GJY8_3399_MONOMER

6. D-Glycerate:NADP+ 2-oxidoreductase, EC 1.1.1.79, 1.1.1.81, 1.1.1.92
   H(+) + 3-hydroxypyruvate + NADPH <-> D-glycerate + NADP(+)  (intracellular)

7. ATP:(R)-glycerate 3-phosphotransferase, EC 2.7.1.31
   H(+) + 3-phospho-D-glycerate + ADP <-> D-glycerate + ATP  (intracellular)
   Genes: GTCCBUS3UF5_38810 or MetaCyc_GJY8_3959_MONOMER

8. ATP:(R)-glycerate 2-phosphotransferase, EC 2.7.1.165, 2.7.1.31
   H(+) + 2-phospho-D-glycerate + ADP <-> D-glycerate + ATP  (intracellular)
   Genes: MetaCyc_GJY8_3959_MONOMER

9. D-Glycerate:NAD+ 2-oxidoreductase, EC 1.1.1.26, 1.1.1.29, 1.1.1.79, 1.1.1.81
   H(+) + NADH(2-) + 3-hydroxypyruvate <-> D-glycerate + NAD(+)  (intracellular)
   Genes: MetaCyc_GJY8_3400_MONOMER

10. 3-Phospho-D-glycerate:NAD+ 2-oxidoreductase, EC 1.1.1.95
   H(+) + NADH(2-) + 3-phospho-hydroxypyruvate <-> 3-phospho-D-glycerate + NAD(+)  (intracellular)
   Genes: GTCCBUS3UF5_25370 or MetaCyc_GJY8_2601_MONOMER

11. 2-Phospho-D-glycerate 2,3-phosphomutase, EC 5.4.2.1, 5.4.2.4
   3-phospho-D-glycerate <-> 2-phospho-D-glycerate  (intracellular)
   Genes: GTCCBUS3UF5_17090 or GTCCBUS3UF5_34210 or MetaCyc_GJY8_1763_MONOMER or MetaCyc_GJY8_2610_MONOMER or MetaCyc_GJY8_3501_MONOMER

12. dihydrolipoylprotein:NAD+ oxidoreductase, EC 1.8.1.4
   H(+) + NADH(2-) + lipoylprotein <-> dihydrolipoylprotein + NAD(+)  (intracellular)
   Genes: GTCCBUS3UF5_12380 or GTCCBUS3UF5_26700

13. S-aminomethyldihydrolipoylprotein:(6S)-tetrahydrofolate aminomethyltransferase (ammonia-forming), EC 2.1.2.10
   NH4(+) + dihydrolipoylprotein + (6R)-5,10-methylenetetrahydrofolate <-> (6S)-5,6,7,8-tetrahydrofolate + S(8)-aminomethyldihydrolipoylprotein  (intracellular)
   Genes: GTCCBUS3UF5_27380 or GTCCBUS3UF5_37810

14. glycine:lipoylprotein oxidoreductase (decarboxylating and acceptor-aminomethylating), EC 1.4.4.2
   CO(2) + S(8)-aminomethyldihydrolipoylprotein <-> glycine + lipoylprotein  (intracellular)
   Genes: GTCCBUS3UF5_27360 or GTCCBUS3UF5_27370

15. L-Allothreonine acetaldehyde-lyase, EC 4.1.2.48, 4.1.2.49, 4.1.2.5
   glycine + acetaldehyde <-> L-allothreonine zwitterion  (intracellular)
   Genes: GTCCBUS3UF5_31090

16. 5,10-Methylenetetrahydrofolate:glycine hydroxymethyltransferase, EC 2.1.2.1
   (6R)-5,10-methylenetetrahydrofolate + H2O + glycine <-> L-serine + (6S)-5,6,7,8-tetrahydrofolate  (intracellular)
   Genes: GTCCBUS3UF5_37810 or GTCCBUS3UF5_27380 or MetaCyc_GJY8_3172_MONOMER or MetaCyc_GJY8_3861_MONOMER

17. L-serine ammonia-lyase, EC 4.2.1.13, 4.3.1.15, 4.3.1.17, 4.3.1.19
   NH4(+) + pyruvate <-> L-serine  (intracellular)
   Genes: GTCCBUS3UF5_13720 or GTCCBUS3UF5_13730 or GTCCBUS3UF5_18390 or GTCCBUS3UF5_20670 or MetaCyc_GJY8_1426_MONOMER or MetaCyc_GJY8_1427_MONOMER

18. CDP-diacylglycerol:L-serine 3-phosphatidyltransferase, EC 2.7.8.8
   H(+) + CMP + 3-sn-phosphatidyl-L-serine <-> a CDP-diacylglycerol + L-serine  (intracellular)
   Genes: GTCCBUS3UF5_28500 or MetaCyc_GJY8_2914_MONOMER

19. L-serine hydro-lyase [adding 1-C-(indol-3-yl)glycerol 3-phosphate; L-tryptophan and glyceraldehyde-3-phosphate-forming], EC 4.2.1.20
   H2O + D-glyceraldehyde 3-phosphate + L-tryptophan zwitterion <-> L-serine + (1S,2R)-1-C-(indol-3-yl)glycerol 3-phosphate(2-)  (intracellular)
   Genes: GTCCBUS3UF5_23780 or GTCCBUS3UF5_24860 or GTCCBUS3UF5_24870 or MetaCyc_GJY8_2551_MONOMER

20. L-Serine:glyoxylate aminotransferase, EC 2.6.1.45
   L-serine + glyoxylate <-> glycine + 3-hydroxypyruvate  (intracellular)
   Genes: GTCCBUS3UF5_37810

21. L-threonine acetaldehyde-lyase (glycine-forming), EC 4.1.2.48, 4.1.2.5
   glycine + acetaldehyde <-> L-threonine zwitterion  (intracellular)
   Genes: GTCCBUS3UF5_31090 or MetaCyc_GJY8_3172_MONOMER

22. L-threonine ammonia-lyase (2-oxobutanoate-forming), EC 4.3.1.19
   NH4(+) + 2-oxobutanoate <-> L-threonine zwitterion  (intracellular)
   Genes: GTCCBUS3UF5_18390 or GTCCBUS3UF5_20670 or MetaCyc_GJY8_1426_MONOMER or MetaCyc_GJY8_1427_MONOMER or MetaCyc_GJY8_1891_MONOMER

23. O-phospho-L-homoserine phosphate-lyase (adding water;L-threonine-forming), EC 4.2.3.1, 4.2.99.2
   O-phosphonato-L-homoserine(2-) + H2O <-> L-threonine zwitterion + phosphate  (intracellular)
   Genes: GTCCBUS3UF5_20510 or GTCCBUS3UF5_33180 or MetaCyc_GJY8_2112_MONOMER or MetaCyc_GJY8_3398_MONOMER

24. L-threonine:NAD+ oxidoreductase, EC 1.1.1.103
   2 H(+) + NADH(2-) + L-2-amino-3-oxobutanoate <-> L-threonine zwitterion + NAD(+)  (intracellular)

25. R08557, EC 1.1.1.-, 1.1.1.1, 1.1.99.1
   H(+) + NADH(2-) + betaine aldehyde <-> NAD(+) + choline  (intracellular)
   Genes: MetaCyc_GJY8_873_MONOMER

26. p-cumic alcohol:NAD+ oxidoreductase, EC 1.2.1.3, 1.2.1.8
   H2O + betaine aldehyde + NAD(+) <-> 2 H(+) + NADH(2-) + betaine  (intracellular)
   Genes: MetaCyc_GJY8_517_MONOMER or MetaCyc_GJY8_3180_MONOMER

27. Trimethylaminoacetate:L-homosysteine S-methyltransferase, EC 2.1.1.5
   homocysteine zwitterion + betaine <-> N,N-dimethylglycine zwitterion + L-methionine zwitterion  (intracellular)
   Genes: GTCCBUS3UF5_2130 or GTCCBUS3UF5_7980 or GTCCBUS3UF5_7990

28. glycine:oxygen oxidoreductase (deaminating), EC 1.4.3.19, 1.4.3.3
   H2O + glycine + dioxygen <-> NH4(+) + hydrogen peroxide + glyoxylate  (intracellular)
   Genes: MetaCyc_GJY8_754_MONOMER

29. D-serine ammonia-lyase, EC 4.3.1.18
   NH4(+) + pyruvate <-> D-serine zwitterion  (intracellular)
   Genes: GTCCBUS3UF5_22270 or MetaCyc_GJY8_2287_MONOMER

30. L-cystathionine cysteine-lyase (deaminating; 2-oxobutanoate-forming), EC 4.4.1.1
   H2O + L-cystathionine dizwitterion <-> NH4(+) + 2-oxobutanoate + L-cysteine zwitterion  (intracellular)
   Genes: MetaCyc_GJY8_2927_MONOMER

31. aminoacetone:oxygen oxidoreductase(deaminating), EC 1.4.3.21, 1.4.3.4
   NH4(+) + hydrogen peroxide + methylglyoxal <-> ammonioacetone + H2O + dioxygen  (intracellular)

32. L-serine hydro-lyase (adding homocysteine; L-cystathionine-forming), EC 4.2.1.22
   H2O + L-cystathionine dizwitterion <-> homocysteine zwitterion + L-serine  (intracellular)
   Genes: MetaCyc_GJY8_86_MONOMER or MetaCyc_GJY8_1811_MONOMER or MetaCyc_GJY8_2928_MONOMER

33. O-phospho-L-serine phosphohydrolase, EC 3.1.3.2, 3.1.3.26, 3.1.3.3, 3.1.3.8
   H2O + O-phospho-L-serine <-> L-serine + phosphate  (intracellular)

34. 3-Phosphoserine:2-oxoglutarate aminotransferase, EC 2.6.1.52
   2-oxoglutarate + O-phospho-L-serine <-> 3-phospho-hydroxypyruvate + L-glutamate  (intracellular)
   Genes: GTCCBUS3UF5_7190 or MetaCyc_GJY8_782_MONOMER

Subsystem: Glycine, serine and threonine metabolism